Pathway: Folate biosynthesis - Levilactobacillus brevis KB290
KEGG pathway lbk00790
Organism: Levilactobacillus brevis KB290 (Prokaryotes > Bacteria > Bacilli > Levilactobacillus)
The steps and any description are KEGG's general ones. This genome's genes are matched to them by orthology.
Class: Metabolism > Metabolism of cofactors and vitamins

Reactions:
  Dihydropteroate => Dihydrofolate. ATP + Dihydropteroate + L-Glutamate <=> ADP + Orthophosphate + Dihydrofolate (R02237, EC 6.3.2.12, 6.3.2.17). Catalysed by dihydrofolate synthase / folylpolyglutamate synthase: LVISKB_0817.
  Dihydrofolate <=> Tetrahydrofolate. Tetrahydrofolate + NAD+ <=> Dihydrofolate + NADH + H+ (R00936, EC 1.5.1.3). Catalysed by dihydrofolate reductase: LVISKB_1194.
  Dihydrofolate <=> Tetrahydrofolate. Tetrahydrofolate + NADP+ <=> Dihydrofolate + NADPH + H+ (R00939, EC 1.5.1.3). Catalysed by dihydrofolate reductase: LVISKB_1194.
  GTP => 2,5-Diamino-6-(5-phospho-D-ribosylamino)pyrimidin-4(3H)-one. GTP + 4 H2O <=> Formate + 2,5-Diamino-6-(5-phospho-D-ribosylamino)pyrimidin-4(3H)-one + 2 Orthophosphate (R00425, EC 3.5.4.25). Catalysed by 3,4-dihydroxy 2-butanone 4-phosphate synthase / GTP cyclohydrolase II: LVISKB_1592.
  Dihydrofolate <=> Folate. Dihydrofolate + NAD+ <=> Folate + NADH + H+ (R02235, EC 1.5.1.3). Catalysed by dihydrofolate reductase: LVISKB_1194.
  Folate => Tetrahydrofolate. Tetrahydrofolate + 2 NAD+ <=> Folate + 2 NADH + 2 H+ (R00937, EC 1.5.1.3). Catalysed by dihydrofolate reductase: LVISKB_1194.
  Tetrahydrofolate <=> THF-L-glutamate. ATP + Tetrahydrofolate + L-Glutamate <=> ADP + Orthophosphate + THF-L-glutamate (R00942, EC 6.3.2.17). Catalysed by dihydrofolate synthase / folylpolyglutamate synthase: LVISKB_0817.
  Folate => Tetrahydrofolate. Tetrahydrofolate + 2 NADP+ <=> Folate + 2 NADPH + 2 H+ (R00940, EC 1.5.1.3). Catalysed by dihydrofolate reductase: LVISKB_1194.
  Dihydrofolate <=> Folate. Dihydrofolate + NADP+ <=> Folate + NADPH + H+ (R02236, EC 1.5.1.3). Catalysed by dihydrofolate reductase: LVISKB_1194.
  7,8-Dihydrobiopterin => Tetrahydrobiopterin. Tetrahydrobiopterin + NADP+ <=> 7,8-Dihydrobiopterin + NADPH + H+ (R11765, EC 1.5.1.3). Catalysed by dihydrofolate reductase: LVISKB_1194.
  THF-polyglutamate <=> THF-polyglutamate. ATP + THF-polyglutamate(n) + L-Glutamate <=> ADP + Orthophosphate + THF-polyglutamate(n+1) (R04241, EC 6.3.2.17). Catalysed by dihydrofolate synthase / folylpolyglutamate synthase: LVISKB_0817.

Compounds on the reference map, across all species:
GTP; Tetrahydrofolate; 5-Phospho-alpha-D-ribose 1-diphosphate; 4-Hydroxybenzoate; Chorismate; Glycolaldehyde; Dihydrobiopterin; Tetrahydrobiopterin; Dihydrofolate; Folate; 4-Aminobenzoate; Sepiapterin; Dihydropteroate; 5,6,7,8-Tetrahydromethanopterin; 6-(Hydroxymethyl)-7,8-dihydropterin; 2,5-Diamino-6-(5-phospho-D-ribosylamino)pyrimidin-4(3H)-one; Pyrimidodiazepine; 7,8-Dihydrobiopterin; THF-polyglutamate; 6-Pyruvoyltetrahydropterin; 6-Lactoyl-5,6,7,8-tetrahydropterin; 6-Hydroxymethyl-7,8-dihydropterin diphosphate; 7,8-Dihydroneopterin; 7,8-Dihydroneopterin 3'-triphosphate; Formamidopyrimidine nucleoside triphosphate; 2,5-Diaminopyrimidine nucleoside triphosphate; Molybdopterin; Dihydroneopterin phosphate; Neopterin; 7,8-Dihydromethanopterin; 2,5-Diamino-6-(5'-triphosphoryl-3',4'-trihydroxy-2'-oxopentyl)-amino-4-oxopyrimidine; Biopterin; THF-L-glutamate; 4-Amino-4-deoxychorismate; 4a-Hydroxytetrahydrobiopterin; 7-Cyano-7-carbaguanine; 7-Aminomethyl-7-carbaguanine; Molybdoenzyme molybdenum cofactor; Precursor Z; Tetrahydrosarcinapterin; Adenylated molybdopterin; Guanylyl molybdenum cofactor; 6-Carboxy-5,6,7,8-tetrahydropterin; 7-Carboxy-7-carbaguanine; L-threo-Tetrahydrobiopterin; 4-(beta-D-Ribofuranosyl)aniline 5'-phosphate; N-[(7,8-Dihydropterin-6-yl)methyl]-4-(beta-D-ribofuranosyl)aniline 5'-phosphate; 7,8-Dihydroneopterin 2'-phosphate; 7,8-Dihydroneopterin 2',3'-cyclic phosphate; 5,6,7,8-Tetrahydromonapterin; 7,8-Dihydromonapterin; 7,8-Dihydroxanthopterin; 7,8-Dihydromonapterin 3'-triphosphate; 4-(beta-D-Ribofuranosyl)phenol 5'-phosphate; (8S)-3',8-Cyclo-7,8-dihydroguanosine 5'-triphosphate; Cytidylyl molybdenum cofactor; Thio-molybdenum cofactor; 6-(1'-Hydroxy-2'-oxopropyl)-tetrahydropterin

Related pathways:
  Purine metabolism; Benzoate degradation; One carbon pool by folate; Methane metabolism
